One subsystem of Gut microbiome atlas model msp_0364, a genome-scale metabolic model of Intestinimonas butyriciproducens (metagenomic species pangenome msp_0364): 4 reactions.
The model file names no subsystems; reactions are grouped by the subsystem or pathway that their identifiers have in BiGG, VMH, KEGG or MetaCyc, so a group may be only a fragment of its pathway.

1. Aldehyde:NAD+ oxidoreductase, EC 1.2.1.3
   H2O + NAD + Perillaldehyde => NADH + 2 H+ + Perillic acid  (cytosol)

2. cis-2-Methyl-5-isopropylhexa-2,5-dienoyl-CoA hydro-lyase, EC 4.2.1.17
   H2O + cis-2-Methyl-5-isopropylhexa-2,5-dienoyl-CoA <=> 3-Hydroxy-2,6-dimethyl-5-methylene-heptanoyl-CoA  (cytosol)

3. trans-2-Methyl-5-isopropylhexa-2,5-dienoyl-CoA hydro-lyase, EC 4.2.1.17
   H2O + trans-2-Methyl-5-isopropylhexa-2,5-dienoyl-CoA <=> 3-Hydroxy-2,6-dimethyl-5-methylene-heptanoyl-CoA  (cytosol)

4. 4-isopropenyl-7-methyloxepan-2-one lactonohydrolase, EC 3.1.1.83
   H2O + (4S,7R)-4-Isopropenyl-7-methyl-2-oxo-oxepanone => (3S)-6-Hydroxy-3-isopropenyl-heptanoate  (cytosol)

Subsystem: Limonene and pinene degradation